Thermotoga maritima MSB8 SEED model (ModelSEED/ProjectNotebooks): Glycolysis and Gluconeogenesis
Organism: Thermotoga maritima MSB8
5 reactions and 6 genes.

1. D-Glyceraldehyde-3-phosphate:NAD+ oxidoreductase(phosphorylating) (rxn00781), EC 1.2.1.12
   NAD + Phosphate + Glyceraldehyde3-phosphate ⇌ NADH + 1,3-Bisphospho-D-glycerate  (cytosol)
   Genes: peg.681

2. ATP:3-phospho-D-glycerate 1-phosphotransferase (rxn01100), EC 2.7.2.3
   ATP + H+ + 3-Phosphoglycerate ⇌ ADP + 1,3-Bisphospho-D-glycerate  (cytosol)
   Genes: peg.682

3. 2-Phospho-D-glycerate 2,3-phosphomutase (rxn01106), EC 5.4.2.1
   2-Phospho-D-glycerate ⇌ 3-Phosphoglycerate  (cytosol)
   Genes: (peg.1359) or (peg.1755)

4. 2-Phospho-D-glycerate hydro-lyase (rxn00459), EC 4.2.1.11
   2-Phospho-D-glycerate ⇌ H2O + Phosphoenolpyruvate  (cytosol)
   Genes: peg.869

5. Pyrophosphate:D-fructose-6-phosphate 1-phosphotransferase (rxn00551), EC 2.7.1.90
   PPi + D-fructose-6-phosphate ⇌ Phosphate + H+ + D-fructose-1,6-bisphosphate  (cytosol)
   Genes: peg.285

Genes: peg.681, peg.1359, peg.1755, peg.869, peg.285, peg.682